Folate biosynthesis in Synechocystis sp. PCC 6803
Subsystem of iSynCJ816 (knicos/GEM), a genome-scale metabolic model of Synechocystis sp. PCC 6803. It holds 19 reactions and 14 genes.

reaction | equation | compartment | EC | gene rule | PMID
MTHFR2: methylenetetrahydrofolate reductase (NADPH) | 2 H+ + 5,10-Methylenetetrahydrofolate + NADH → 5-Methyltetrahydrofolate + NAD+ | cytosol | 1.5.1.20 | slr2141 | -
MTHFR1: methylenetetrahydrofolate reductase (NADPH) | 2 H+ + 5,10-Methylenetetrahydrofolate + NADPH → 5-Methyltetrahydrofolate + NADP+ | cytosol | 1.5.1.20 | slr2141 | -
GTPCI: GTP cyclohydrolase I | GTP + H2O → 7,8-Dihydroneopterin 3''-triphosphate + Formate + H+ | cytosol | 3.5.4.16 | slr0426 | -
DNTPPA: Dihydroneopterin triphosphate pyrophosphatase | 7,8-Dihydroneopterin 3''-triphosphate + H2O → Dihydroneopterin phosphate + H+ + Diphosphate | cytosol | 3.6.1.- | sll1076 or slr0787 or slr0920 | -
DNMPPA: Dihydroneopterin monophosphate dephosphorylase | Dihydroneopterin phosphate + H2O → 2-Amino-4-hydroxy-6-(D-erythro-1,2,3-trihydroxypropyl)-7,8-dihydropteridine + Orthophosphate | cytosol | 3.6.1.- | sll1076 or slr0787 or slr0920 | -
DHNPA: dihydroneopterin aldolase | 2-Amino-4-hydroxy-6-(D-erythro-1,2,3-trihydroxypropyl)-7,8-dihydropteridine → 2-Amino-4-hydroxy-6-hydroxymethyl-7,8-dihydropteridine + Glycolaldehyde | cytosol | 4.1.2.25 | slr1626 | -
HPPK: 2-amino-4-hydroxy-6-hydroxymethyldihydropteridine diphosphokinase | 2-Amino-4-hydroxy-6-hydroxymethyl-7,8-dihydropteridine + ATP → 2-Amino-7,8-dihydro-4-hydroxy-6-(diphosphooxymethyl)pteridine + AMP + H+ | cytosol | 2.7.6.3 | slr1093 | -
FOLD3: dihydropteroate synthase | 2-Amino-7,8-dihydro-4-hydroxy-6-(diphosphooxymethyl)pteridine + 4-Aminobenzoate → Dihydropteroate + Diphosphate | cytosol | 2.5.1.15 | slr2026 | -
DHFS: dihydrofolate synthase | ATP + Dihydropteroate + L-Glutamate → ADP + Dihydrofolate + H+ + Orthophosphate | cytosol | 6.3.2.12 | sll1612 | -
DHFR: dihydrofolate reductase | Dihydrofolate + H+ + NADPH ⇌ NADP+ + Tetrahydrofolate | cytosol | 1.5.1.3 | slr2026 | -
FTHFLi: formate-tetrahydrofolate ligase | ATP + Formate + Tetrahydrofolate → 10-Formyltetrahydrofolate + ADP + Orthophosphate | cytosol | 6.3.4.3 | - | -
THFGLUS: Tetrahydrofolate L-glutamate gamma-ligase (ADP-forming) | ATP + L-Glutamate + Tetrahydrofolate ⇌ ADP + H+ + Orthophosphate + Tetrahydrofolyl-[Glu](2) | cytosol | 6.3.2.17 | sll1612 | -
DHPTS: dihydropteroate synthase | 2-Amino-4-hydroxy-6-hydroxymethyl-7,8-dihydropteridine + 4-Aminobenzoate → Dihydropteroate + H2O | cytosol | 2.5.1.15 | slr2026 | -
PTHPS: 6-pyruvoyltetrahydropterin synthase | 7,8-Dihydroneopterin 3''-triphosphate → Triphosphate + 6-Pyruvoyl-5,6,7,8-tetrahydropterin | cytosol | 4.2.3.12 | sll1612 | -
ADCS: 4-amino-4-deoxychorismate synthase | Chorismate + L-Glutamine → 4-Amino-4-deoxychorismate + L-Glutamate | cytosol | 2.6.1.85 | slr1979 | -
ADCL: 4-aminobenzoate synthase | 4-Amino-4-deoxychorismate → 4-Aminobenzoate + H+ + Pyruvate | cytosol | 4.1.3.38 | slr0887 | -
FTHFCL: 5-formyltetrahydrofolate cyclo-ligase | Folinic acid + ATP → ADP + 5,10-Methenyltetrahydrofolate + Orthophosphate | cytosol | 6.3.3.2 | sll1643 | -
DHPTNR2: dihydropteridine reductase (NADPH) | 7,8-Dihydrobiopterin + 2 H+ + NADPH ⇌ NADH + Tetrahydrobiopterin | cytosol | 1.5.1.34 | slr1920 | -
MTHFD2i: methylenetetrahydrofolate dehydrogenase (NAD) | 5,10-Methylenetetrahydrofolate + NAD+ → 5,10-Methenyltetrahydrofolate + NADH | cytosol | 1.5.1.5 | sll0330 | -

Genes: slr2141, slr0426, sll1076, slr0787, slr0920, slr1626, slr1093, slr2026, slr0887, slr1979, sll1612, sll1643, slr1920, sll0330